Gut microbiome atlas model msp_0478: Pyrimidine metabolism
Organism: [Clostridium] phoceensis (metagenomic species pangenome msp_0478)
46 reactions.
The model file names no subsystems; reactions are grouped by the subsystem or pathway that their identifiers have in BiGG, VMH, KEGG or MetaCyc, so a group may be only a fragment of its pathway.

1. Cytidine-5'-monophosphate phosphoribo(deoxyribo)hydrolase, EC 3.2.2.10
   H2O + CMP ⇌ ribose-5-phosphate + Cytosine  (cytosol)

2. Uracil hydro-lyase (adding D-ribose 5-phosphate), EC 4.2.1.70
   Uracil + ribose-5-phosphate → H2O + Pseudouridine 5'-phosphate  (cytosol)

3. Cytidine-5'-monophosphate phosphohydrolase, EC 3.1.3.5, 3.1.3.5
   H2O + CMP → Phosphate + H+ + Cytidine  (cytosol)

4. ATP:cytidine 5'-phosphotransferase, EC 2.7.1.48
   ATP + Cytidine → ADP + CMP  (cytosol)

5. UTP:cytidine 5'-phosphotransferase, EC 2.7.1.48
   UTP + Cytidine → UDP + CMP  (cytosol)

6. GTP:cytidine 5'-phosphotransferase, EC 2.7.1.48
   GTP + Cytidine → GDP + CMP  (cytosol)

7. ITP:cytidine 5'-phosphotransferase, EC 2.7.1.48
   ITP + Cytidine → CMP + IDP  (cytosol)

8. Cytidine aminohydrolase, EC 3.5.4.5
   H2O + H+ + Cytidine → NH3 + Uridine  (cytosol)

9. ATP:uridine 5'-phosphotransferase, EC 2.7.1.48
   ATP + Uridine → ADP + UMP  (cytosol)

10. ATP:nucleoside-phosphate phosphotransferase, EC 2.7.4.4, 2.7.4.14, 2.7.4.22, 2.7.4.-
   ATP + UMP ⇌ ADP + UDP  (cytosol)

11. Uridine 5'-monophosphate phosphohydrolase, EC 3.1.3.5, 3.1.3.5
   H2O + UMP → Phosphate + H+ + Uridine  (cytosol)

12. UTP:uridine 5'-phosphotransferase, EC 2.7.1.48
   UTP + Uridine → UDP + UMP  (cytosol)

13. Orotidine-5'-phosphate carboxy-lyase, EC 4.1.1.23
   H+ + Orotidylic acid ⇌ CO2 + UMP  (cytosol)

14. GTP:uridine 5'-phosphotransferase, EC 2.7.1.48
   GTP + Uridine → GDP + UMP  (cytosol)

15. ITP:uridine 5'-phosphotransferase, EC 2.7.1.48
   ITP + Uridine → IDP + UMP  (cytosol)

16. Uridine:orthophosphate ribosyltransferase, EC 2.4.2.2, 2.4.2.3
   Phosphate + H+ + Uridine ⇌ Uracil + Ribose 1-phosphate  (cytosol)

17. UMP:pyrophosphate phosphoribosyltransferase, EC 2.4.2.9
   Uracil + PRPP → PPi + UMP  (cytosol)

18. deoxyuridine:orthophosphate 2-deoxy-D-ribosyltransferase, EC 2.4.2.1, 2.4.2.4, 2.4.2.23, 2.4.2.2
   Phosphate + H+ + Deoxyuridine ⇌ Uracil + deoxyribose-1-phosphate  (cytosol)

19. dGTP:uridine 5'-phosphotransferase, EC 2.7.1.48
   dGTP + Uridine → UMP + dGDP  (cytosol)

20. dUTP:uridine 5'-phosphotransferase, EC 2.7.1.48
   Uridine + dUTP → UMP + dUDP  (cytosol)

21. ATP:dTMP phosphotransferase, EC 2.7.4.4, 2.7.4.9
   ATP + dUMP ⇌ ADP + dUDP  (cytosol)

22. dGTP:cytidine 5'-phosphotransferase, EC 2.7.1.48
   dGTP + Cytidine → CMP + dGDP  (cytosol)

23. dUTP:cytidine 5'-phosphotransferase, EC 2.7.1.48
   dUTP + Cytidine → CMP + dUDP  (cytosol)

24. ATP:CMP phosphotransferase, EC 2.7.4.14
   ATP + CMP ⇌ ADP + CDP  (cytosol)

25. UTP:ammonia ligase(ADP-forming), EC 6.3.4.2
   ATP + NH3 + UTP ⇌ ADP + Phosphate + CTP + 2 H+  (cytosol)

26. UTP:ammonia ligase(ADP-forming), EC 6.3.4.2
   H2O + ATP + L-Glutamine + UTP → ADP + Phosphate + L-Glutamate + CTP + 2 H+  (cytosol)

27. Carbon-dioxide:L-glutamine amido-ligase (ADP-forming,, EC 6.3.5.5
   H2O + 2 ATP + L-Glutamine + H2CO3 → 2 ADP + Phosphate + L-Glutamate + H+ + Carbamoylphosphate  (cytosol)

28. Carbamoyl-phosphate:L-aspartate carbamoyltransferase, EC 2.1.3.2
   L-Aspartate + Carbamoylphosphate → Phosphate + 2 H+ + N-Carbamoyl-L-aspartate  (cytosol)

29. (S)-Dihydroorotate amidohydrolase, EC 3.5.2.3
   H2O + S-Dihydroorotate ⇌ H+ + N-Carbamoyl-L-aspartate  (cytosol)

30. (S)-Dihydroorotate:(acceptor) oxidoreductase, EC 1.3.1.14, 1.3.99.11, 1.3.3.2
   NADH + H+ + Orotate → NAD + S-Dihydroorotate  (cytosol)

31. Orotidine-5'-phosphate:pyrophosphate phosphoribosyltransferase, EC 2.4.2.10
   PRPP + Orotate → PPi + Orotidylic acid  (cytosol)

32. ATP:dTMP phosphotransferase, EC 2.7.4.12, 2.7.4.9
   ATP + dTMP ⇌ ADP + dTDP  (cytosol)

33. 5,6-Dihydrouracil amidohydrolase, EC 3.5.2.2
   H2O + Hydrouracil → H+ + 3-Ureidopropanoate  (cytosol)

34. N-Carbamoyl-beta-alanine amidohydrolase, EC 3.5.1.6
   H2O + 2 H+ + 3-Ureidopropanoate → CO2 + NH3 + beta-Alanine  (cytosol)

35. Deoxycytidine aminohydrolase, EC 3.5.4.14, 3.5.4.5
   H2O + H+ + Deoxycytidine → NH3 + Deoxyuridine  (cytosol)

36. ATP:deoxyuridine 5'-phosphotransferase, EC 2.7.1.21
   ATP + Deoxyuridine → ADP + dUMP  (cytosol)

37. 5'-nucleotidase (dUMP), EC 3.1.3.5, 3.1.3.5
   H2O + dUMP → Phosphate + H+ + Deoxyuridine  (cytosol)

38. 5,6-Dihydrothymine amidohydrolase, EC 3.5.2.2
   H2O + Dihydrothymine → H+ + 3-Ureidoisobutyrate  (cytosol)

39. 3-Ureidoisobutyrate amidohydrolase, EC 3.5.1.6
   H2O + 2 H+ + 3-Ureidoisobutyrate → CO2 + NH3 + 3-Aminoisobutanoate  (cytosol)

40. 2',3'-Cyclic UMP 3'-nucleotidohydrolase, EC 3.1.4.16
   H2O + 2',3'-Cyclic UMP → 3'-UMP  (cytosol)

41. Uridine 3'-monophosphate phosphohydrolase, EC 3.1.3.6
   H2O + 3'-UMP → Phosphate + H+ + Uridine  (cytosol)

42. 2',3'-Cyclic CMP 3'-nucleotidohydrolase, EC 3.1.4.16
   H2O + 2',3'-Cyclic CMP → 3'-CMP  (cytosol)

43. Cytidine 3'-phosphate phosphohydrolase, EC 3.1.3.6
   H2O + 3'-CMP → Phosphate + H+ + Cytidine  (cytosol)

44. Ribonucleotide reductase: UTP, EC 1.17.4.2
   UTP + trdrd → H2O + dUTP + trdox  (cytosol)

45. dUTP nucleotidohydrolase, EC 3.6.1.19, 3.6.1.23
   H2O + dUTP → PPi + dUMP  (cytosol)

46. TRDR, EC 1.6.4.5, 1.8.1.9
   NADP + trdrd → NADPH + H+ + trdox  (cytosol)